One subsystem of ecModel_batch (SysBioChalmers/EnzymeConstrained_humanModels), a genome-scale metabolic model of Homo sapiens: 387 reactions and 378 genes (part 1 of 2).

1. (arm)
   cocaine + H2O → pmet_HMR_8643  (cytosol)
   Genes: CES3 or CES2

2. (No1)
   pmet_HMR_8643 [cytosol] + 4.2669e-07 prot_Q6UWW8 [extracellular] → benzoate [cytosol] + ecgonine-methyl ester [cytosol] + H+ [cytosol]
   Genes: CES3

3. (No2)
   pmet_HMR_8643 [cytosol] + 1.1958e-07 prot_O00748 [extracellular] → benzoate [cytosol] + ecgonine-methyl ester [cytosol] + H+ [cytosol]
   Genes: CES2

4. (No1)
   cocaine [endoplasmic reticulum] + H2O [endoplasmic reticulum] + 1.1958e-07 prot_O00748 [extracellular] → benzoate [endoplasmic reticulum] + ecgonine-methyl ester [endoplasmic reticulum] + H+ [endoplasmic reticulum]
   Genes: CES2

5. (arm)
   hippurate + SAM → pmet_HMR_9474  (cytosol)
   Genes: COMT or LRRC51 or TOMT

6. (No1)
   0.00028058 prot_P21964 [extracellular] + pmet_HMR_9474 [cytosol] → O-methylhippurate [cytosol] + SAH [cytosol]
   Genes: COMT

7. (No2)
   0.00028058 prot_Q8WZ04 [extracellular] + pmet_HMR_9474 [cytosol] → O-methylhippurate [cytosol] + SAH [cytosol]
   Genes: LRRC51

8. (arm)
   gamma-glutamyl-beta-cyanoalanine + H2O → pmet_HMR_9571  (extracellular)
   Genes: GGT1 or GGT7 or GGTLC3

9. (No1)
   2.4155e-07 prot_P19440 + pmet_HMR_9571 → glutamate + H+ + L-3-cyanoalanine  (extracellular)
   Genes: GGT1

10. (arm)
   glutamate + 2 H+ + L-3-cyanoalanine → pmet_HMR_9572  (extracellular)
   Genes: GGT1 or GGT7 or GGTLC3

11. (No1)
   2.4155e-07 prot_P19440 + pmet_HMR_9572 → CO2 + gamma-glutamyl-3-aminopropiononitrile + H2O  (extracellular)
   Genes: GGT1

12. (No2)
   2.4155e-07 prot_Q9UJ14 + pmet_HMR_9572 → CO2 + gamma-glutamyl-3-aminopropiononitrile + H2O  (extracellular)
   Genes: GGT7

13. (No3)
   2.4155e-07 prot_B5MD39 + pmet_HMR_9572 → CO2 + gamma-glutamyl-3-aminopropiononitrile + H2O  (extracellular)
   Genes: GGTLC3

14. (No2)
   2.4155e-07 prot_Q9UJ14 + pmet_HMR_9571 → glutamate + H+ + L-3-cyanoalanine  (extracellular)
   Genes: GGT7

15. (No3)
   2.4155e-07 prot_B5MD39 + pmet_HMR_9571 → glutamate + H+ + L-3-cyanoalanine  (extracellular)
   Genes: GGTLC3

16. HMR_9489, EC 3.1.3.17
   [phosphorylase A] + 4 H2O → 2 [phosphorylase B] + 4 Pi  (cytosol)

17. (arm)
   2 [phosphorylase B] + 4 ATP → pmet_HMR_9488  (cytosol)
   Genes: PHKA2 or CALM2 or PHKG2 or CALM3 or CALM1

18. (No1)
   pmet_HMR_9488 [cytosol] + 1.1455e-05 prot_P46019 [extracellular] → [phosphorylase A] [cytosol] + 4 ADP [cytosol]
   Genes: PHKA2

19. (No2)
   pmet_HMR_9488 [cytosol] + 1.1455e-05 prot_P0DP24 [extracellular] → [phosphorylase A] [cytosol] + 4 ADP [cytosol]
   Genes: CALM2

20. (No3)
   pmet_HMR_9488 [cytosol] + 1.1455e-05 prot_P15735 [extracellular] → [phosphorylase A] [cytosol] + 4 ADP [cytosol]
   Genes: PHKG2

21. (No4)
   pmet_HMR_9488 [cytosol] + 1.1455e-05 prot_P0DP25 [extracellular] → [phosphorylase A] [cytosol] + 4 ADP [cytosol]
   Genes: CALM3

22. (No5)
   pmet_HMR_9488 [cytosol] + 1.1455e-05 prot_P0DP23 [extracellular] → [phosphorylase A] [cytosol] + 4 ADP [cytosol]
   Genes: CALM1

23. HMR_9494, EC 3.1.3.53
   [myosin light chain]-phosphate + H2O → m00190c + Pi  (cytosol)

24. (arm)
   m00190c + ATP → pmet_HMR_9493  (cytosol)
   Genes: MYLK or OBSL1

25. (No1)
   pmet_HMR_9493 [cytosol] + 5.3729e-05 prot_Q15746 [extracellular] → [myosin light chain]-phosphate [cytosol] + ADP [cytosol]
   Genes: MYLK

26. (No2)
   pmet_HMR_9493 [cytosol] + 5.3729e-05 prot_O75147 [extracellular] → [myosin light chain]-phosphate [cytosol] + ADP [cytosol]
   Genes: OBSL1

27. (arm)
   [pyruvate dehydrogenase (acetyl transferring)]-phosphate + H2O → pmet_HMR_9516  (cytosol)
   Genes: PDP1 or PDP2

28. (No1)
   pmet_HMR_9516 [cytosol] + 4.8309e-05 prot_Q9P0J1 [extracellular] → [pyruvate dehydrogenase (acetyl transferring)] [cytosol] + Pi [cytosol]
   Genes: PDP1

29. (arm)
   [pyruvate dehydrogenase (acetyl transferring)] + ATP → pmet_HMR_9517  (cytosol)
   Genes: PDK4 or PDK2 or PDK3 or PDK1

30. (No1)
   8.8183e-05 prot_Q16654 [extracellular] + pmet_HMR_9517 [cytosol] → [pyruvate dehydrogenase (acetyl transferring)]-phosphate [cytosol] + ADP [cytosol] + H+ [cytosol]
   Genes: PDK4

31. (No2)
   pmet_HMR_9517 [cytosol] + 8.8183e-05 prot_Q15119 [extracellular] → [pyruvate dehydrogenase (acetyl transferring)]-phosphate [cytosol] + ADP [cytosol] + H+ [cytosol]
   Genes: PDK2

32. (No3)
   pmet_HMR_9517 [cytosol] + 8.8183e-05 prot_Q15120 [extracellular] → [pyruvate dehydrogenase (acetyl transferring)]-phosphate [cytosol] + ADP [cytosol] + H+ [cytosol]
   Genes: PDK3

33. (No4)
   pmet_HMR_9517 [cytosol] + 8.8183e-05 prot_Q15118 [extracellular] → [pyruvate dehydrogenase (acetyl transferring)]-phosphate [cytosol] + ADP [cytosol] + H+ [cytosol]
   Genes: PDK1

34. (No2)
   pmet_HMR_9516 [cytosol] + 4.8309e-05 prot_Q9P2J9 [extracellular] → [pyruvate dehydrogenase (acetyl transferring)] [cytosol] + Pi [cytosol]
   Genes: PDP2

35. (No1)
   GTP [cytosol] + L-hydroxylysine [cytosol] + 0.00019984 prot_A2RU49 [extracellular] → GDP [cytosol] + 5-Phosphonooxy-L-lysine [cytosol]
   Genes: HYKK

36. (No1)
   H2O [cytosol] + 5-Phosphonooxy-L-lysine [cytosol] + 0.0086806 prot_Q8IUZ5 [extracellular] → 2-aminoadipate 6-semialdehyde [cytosol] + H+ [cytosol] + NH3 [cytosol] + Pi [cytosol]
   Genes: PHYKPL

37. (reversible) (No1)
   GDP [cytosol] + 5-Phosphonooxy-L-lysine [cytosol] + 2.5253e-06 prot_A2RU49 [extracellular] → GTP [cytosol] + L-hydroxylysine [cytosol]
   Genes: HYKK

38. (arm)
   [protein] + ATP → pmet_HMR_9577  (cytosol)
   Genes: (TGFBR1 and TGFBR2) or (IKBKB and CHUK) or (CSNK2A2 and CSNK2A1) or (CDK8 and CDK19) or (RAF1 and BRAF) or CAMKK1 or MAP3K14 or MAP3K9 or MARK4 or CDKL5 or CAMK1G or CDK11A or DYRK4 or MAP4K3 or MAP4K5 or CLK1 or PRKCH or VRK2 or MAP2K3 or DAPK2 or TRIO or MAPK9 or EIF2AK2 or CDK14 or RIOK2 or CDK17 or WNK1 or HIPK2 or PKN2 or MAP2K4 or SLK or CDK13 or ROCK1 or MAST4 or MAPK6 or CSNK2A2 or MAP4K4 or RPS6KA2 or PRKACA or RPS6KA6 or SPEG or MARK2 or STK10 or MAP3K13 or NUAK1 or MARK3 or MAP2K7 or PAK3 or ARAF or MKNK1 or MOK or STK17B or ULK2 or MAP3K4 or MAST2 or EIF2AK1 or NLK or AURKA or MAPKAPK5 or IRAK3 or MAP3K20 or MAP3K1 or SRPK1 or CDC7 or MAST3 or MKNK2 or MAPK1 or CDKL1 or VRK1 or RPS6KA5 or STK4 or CSNK2A1 or RIOK3 or PIM2 or CDK16 or STK24 or MAPK3 or SGK3 or RIPK2 or STK3 or DMPK or VRK3 or DYRK1B or AKT2 or PRKD2 or MAST1 or CDK6 or PRKAG2 or LIMK1 or TESK1 or MAPK8 or BMPR1A or MAP3K8 or RPS6KB1 or PRKAR1A or HIPK3 or CAMKK2 or MAPK14 or STK38 or CILK1 or PRP4K or TTK or CERT1 or CLK4 or CSNK1A1 or PRKAR2A or NEK11 or MAPKAPK3 or ACVR2B or NEK4 or ACVR1 or STK16 or PASK or STK25 or PRKD3 or AAK1 or AKT3 or CDK18 or NEK2 or RPS6KA1 or STK11 or SGK1 or NEK6 or NEK9 or MASTL or CIT or PKN1 or CDK2 or RIOK1 or GTF2F1 or STK35 or WNK4 or MAP2K2 or DYRK2 or PKMYT1 or EIF2AK4 or PRKCSH or STK33 or PAK4 or MAP3K10 or LATS1 or PRKAB2 or PRKAA1 or DSTYK or DCLK1 or CSNK1G2 or CDK7 or IRAK2 or CAMK1 or ROCK2 or STK26 or TAOK3 or SRPK2 or MAP3K7 or CDK4 or ACVR1B or NEK3 or RPS6KC1 or CDK9 or PRPF4 or PIM1 or RIPK1 or NEK1 or MAP2K5 or ENSG00000137843 or CDK15 or BMP2K or CDKL2 or MAP3K12 or TSSK4 or ULK3 or PDPK1 or MINK1 or CSNK1D or AKT1 or PLK4 or MAP3K6 or PRKACB or DYRK3 or MAP3K21 or CDC42BPA or CAMK2D or PLK2 or TLK2 or CASK or TAF1 or CAMK2G or PAK1 or ATM or CHEK1 or TAOK2 or LATS2 or CSNK1G3 or NEK7 or UHMK1 or CAMK4 or PRKCA or LRRK1 or TNIK or CDK20 or MAPK13 or BUB1B or SMG1 or DYRK1A or PINK1 or PSKH1 or KALRN or PKN3 or BRSK1 or TAOK1 or SIK3 or NEK8 or RPS6KA4 or MAPKAPK2 or HIPK1 or STK36 or NUAK2 or PRKCI or SNRK or PRKCD or STK17A or CDK5 or FASTK or MELK or STK32C or ILK or WEE1 or MAPK7 or PLK1 or CDK12 or DAPK3 or ULK4 or MAP4K2 or PBK or MLKL or MAP2K1 or CSNK1G1 or STK32A or BUB1 or MAP3K2 or SIK2 or CDK1 or DCLK2 or PRKCE or CDC42BPG or EIF2AK3 or TP53RK or OXSR1 or MAP3K11 or PLK3 or ATR or RPS6KB2 or CLK2 or ULK1 or RPS6KA3 or TSSK6 or ERN1 or GAK or AURKB or CLK3 or PAK2 or LIMK2 or CAMK1D or RIPK4 or TBK1 or CHEK2 or PRKX or IRAK1 or CDK10 or MAPK11 or BCR or MAPK12 or PRKAR1B or STK31 or PIK3R4 or MAP3K5 or IRAK4 or PIM3 or TLK1 or STK39 or CDC42BPB or MAP3K3 or BMPR2 or WHR1 or CSNK2B or STK38L or CSNK1E or CDK11B or CDK3 or PRKDC or IKBKE

39. (No1)
   pmet_HMR_9577 [cytosol] + 2.8058e-05 prot_P36897 [extracellular] + 2.8058e-05 prot_P37173 [extracellular] → ADP [cytosol] + phosphoprotein [cytosol]
   Genes: TGFBR1 and TGFBR2

40. (arm)
   H2O + phosphoprotein → pmet_HMR_9578  (cytosol)
   Genes: (PPP3CA and PPP3R1) or (PPP2R1A and PPP2CA) or (PPP2CB and PPP2R1A and PPP2R2A) or PPP5C or PHLPP2 or CTDP1 or PPP2R3A or DUSP12 or PHLPP1 or SSH1 or PPM1F or CDKN3 or PPM1A or PPP3CB or DUSP3 or PTPMT1 or DUSP16 or DUSP22 or PPM1G or PPP6C or PPP1R3C or DUSP1 or DUSP4 or PPP3CC or RPAP2 or STYXL1 or ILKAP or PPP2R1B or PPM1B or DUSP5 or DUSP6 or SSH2 or DUSP10 or DUSP11 or CTDSP1 or CTDSPL or PPP4C or PPP2R2B or DUSP2 or DUSP23 or SSU72 or PPM1K or DUSP7 or PPM1M or UBLCP1 or DUSP18 or ENSG00000167393 or PPM1D or PPP1CA or SSH3 or CTDSP2 or PPP1R2 or DUSP8 or PPP1CC or DUSP28 or PPP1CB or PGAM5 or DUSP14

41. (No1)
   pmet_HMR_9578 [cytosol] + 1.634e-06 prot_P63098 [extracellular] + 1.634e-06 prot_Q08209 [extracellular] → [protein] [cytosol] + Pi [cytosol]
   Genes: PPP3CA and PPP3R1

42. (No2)
   pmet_HMR_9578 [cytosol] + 1.634e-06 prot_P30153 [extracellular] + 1.634e-06 prot_P67775 [extracellular] → [protein] [cytosol] + Pi [cytosol]
   Genes: PPP2R1A and PPP2CA

43. (No3)
   pmet_HMR_9578 [cytosol] + 1.634e-06 prot_P30153 [extracellular] + 1.634e-06 prot_P62714 [extracellular] + 1.634e-06 prot_P63151 [extracellular] → [protein] [cytosol] + Pi [cytosol]
   Genes: PPP2CB and PPP2R1A and PPP2R2A

44. (No4)
   pmet_HMR_9578 [cytosol] + 1.634e-06 prot_P53041 [extracellular] → [protein] [cytosol] + Pi [cytosol]
   Genes: PPP5C

45. (No5)
   pmet_HMR_9578 [cytosol] + 1.634e-06 prot_Q6ZVD8 [extracellular] → [protein] [cytosol] + Pi [cytosol]
   Genes: PHLPP2

46. (No6)
   pmet_HMR_9578 [cytosol] + 1.634e-06 prot_Q9Y5B0 [extracellular] → [protein] [cytosol] + Pi [cytosol]
   Genes: CTDP1

47. (No7)
   pmet_HMR_9578 [cytosol] + 2.8607e-07 prot_Q06190 [extracellular] → [protein] [cytosol] + Pi [cytosol]
   Genes: PPP2R3A

48. (No8)
   1.0767e-06 prot_Q9UNI6 [extracellular] + pmet_HMR_9578 [cytosol] → [protein] [cytosol] + Pi [cytosol]
   Genes: DUSP12

49. (No9)
   pmet_HMR_9578 [cytosol] + 1.634e-06 prot_O60346 [extracellular] → [protein] [cytosol] + Pi [cytosol]
   Genes: PHLPP1

50. (No10)
   1.0767e-06 prot_Q8WYL5 [extracellular] + pmet_HMR_9578 [cytosol] → [protein] [cytosol] + Pi [cytosol]
   Genes: SSH1

51. (No11)
   pmet_HMR_9578 [cytosol] + 1.634e-06 prot_P49593 [extracellular] → [protein] [cytosol] + Pi [cytosol]
   Genes: PPM1F

52. (No12)
   1.0767e-06 prot_Q16667 [extracellular] + pmet_HMR_9578 [cytosol] → [protein] [cytosol] + Pi [cytosol]
   Genes: CDKN3

53. (No13)
   pmet_HMR_9578 [cytosol] + 1.634e-06 prot_P35813 [extracellular] → [protein] [cytosol] + Pi [cytosol]
   Genes: PPM1A

54. (No14)
   pmet_HMR_9578 [cytosol] + 1.634e-06 prot_P16298 [extracellular] → [protein] [cytosol] + Pi [cytosol]
   Genes: PPP3CB

55. (No15)
   1.0767e-06 prot_P51452 [extracellular] + pmet_HMR_9578 [cytosol] → [protein] [cytosol] + Pi [cytosol]
   Genes: DUSP3

56. (No16)
   1.0767e-06 prot_Q8WUK0 [extracellular] + pmet_HMR_9578 [cytosol] → [protein] [cytosol] + Pi [cytosol]
   Genes: PTPMT1

57. (No17)
   1.0767e-06 prot_Q9BY84 [extracellular] + pmet_HMR_9578 [cytosol] → [protein] [cytosol] + Pi [cytosol]
   Genes: DUSP16

58. (No18)
   1.0767e-06 prot_Q9NRW4 [extracellular] + pmet_HMR_9578 [cytosol] → [protein] [cytosol] + Pi [cytosol]
   Genes: DUSP22

59. (No19)
   pmet_HMR_9578 [cytosol] + 1.634e-06 prot_O15355 [extracellular] → [protein] [cytosol] + Pi [cytosol]
   Genes: PPM1G

60. (No20)
   pmet_HMR_9578 [cytosol] + 1.634e-06 prot_O00743 [extracellular] → [protein] [cytosol] + Pi [cytosol]
   Genes: PPP6C

61. (No21)
   2.8607e-07 prot_Q9UQK1 [extracellular] + pmet_HMR_9578 [cytosol] → [protein] [cytosol] + Pi [cytosol]
   Genes: PPP1R3C

62. (No22)
   1.0767e-06 prot_P28562 [extracellular] + pmet_HMR_9578 [cytosol] → [protein] [cytosol] + Pi [cytosol]
   Genes: DUSP1

63. (No23)
   1.0767e-06 prot_Q13115 [extracellular] + pmet_HMR_9578 [cytosol] → [protein] [cytosol] + Pi [cytosol]
   Genes: DUSP4

64. (No24)
   pmet_HMR_9578 [cytosol] + 1.634e-06 prot_P48454 [extracellular] → [protein] [cytosol] + Pi [cytosol]
   Genes: PPP3CC

65. (No25)
   pmet_HMR_9578 [cytosol] + 1.634e-06 prot_Q8IXW5 [extracellular] → [protein] [cytosol] + Pi [cytosol]
   Genes: RPAP2

66. (No26)
   2.8607e-07 prot_Q9Y6J8 [extracellular] + pmet_HMR_9578 [cytosol] → [protein] [cytosol] + Pi [cytosol]
   Genes: STYXL1

67. (No27)
   pmet_HMR_9578 [cytosol] + 1.634e-06 prot_Q9H0C8 [extracellular] → [protein] [cytosol] + Pi [cytosol]
   Genes: ILKAP

68. (No28)
   pmet_HMR_9578 [cytosol] + 2.8607e-07 prot_P30154 [extracellular] → [protein] [cytosol] + Pi [cytosol]
   Genes: PPP2R1B

69. (No29)
   pmet_HMR_9578 [cytosol] + 1.634e-06 prot_O75688 [extracellular] → [protein] [cytosol] + Pi [cytosol]
   Genes: PPM1B

70. (No30)
   1.0767e-06 prot_Q16690 [extracellular] + pmet_HMR_9578 [cytosol] → [protein] [cytosol] + Pi [cytosol]
   Genes: DUSP5

71. (No31)
   1.0767e-06 prot_Q16828 [extracellular] + pmet_HMR_9578 [cytosol] → [protein] [cytosol] + Pi [cytosol]
   Genes: DUSP6

72. (No32)
   1.0767e-06 prot_Q76I76 [extracellular] + pmet_HMR_9578 [cytosol] → [protein] [cytosol] + Pi [cytosol]
   Genes: SSH2

73. (No33)
   1.0767e-06 prot_Q9Y6W6 [extracellular] + pmet_HMR_9578 [cytosol] → [protein] [cytosol] + Pi [cytosol]
   Genes: DUSP10

74. (No34)
   2.8607e-07 prot_O75319 [extracellular] + pmet_HMR_9578 [cytosol] → [protein] [cytosol] + Pi [cytosol]
   Genes: DUSP11

75. (No35)
   pmet_HMR_9578 [cytosol] + 1.634e-06 prot_Q9GZU7 [extracellular] → [protein] [cytosol] + Pi [cytosol]
   Genes: CTDSP1

76. (No36)
   pmet_HMR_9578 [cytosol] + 1.634e-06 prot_O15194 [extracellular] → [protein] [cytosol] + Pi [cytosol]
   Genes: CTDSPL

77. (No37)
   pmet_HMR_9578 [cytosol] + 1.634e-06 prot_P60510 [extracellular] → [protein] [cytosol] + Pi [cytosol]
   Genes: PPP4C

78. (No38)
   pmet_HMR_9578 [cytosol] + 2.8607e-07 prot_Q00005 [extracellular] → [protein] [cytosol] + Pi [cytosol]
   Genes: PPP2R2B

79. (No39)
   1.0767e-06 prot_Q05923 [extracellular] + pmet_HMR_9578 [cytosol] → [protein] [cytosol] + Pi [cytosol]
   Genes: DUSP2

80. (No40)
   1.0767e-06 prot_Q9BVJ7 [extracellular] + pmet_HMR_9578 [cytosol] → [protein] [cytosol] + Pi [cytosol]
   Genes: DUSP23

81. (No41)
   pmet_HMR_9578 [cytosol] + 1.634e-06 prot_Q9NP77 [extracellular] → [protein] [cytosol] + Pi [cytosol]
   Genes: SSU72

82. (No42)
   pmet_HMR_9578 [cytosol] + 1.634e-06 prot_Q8N3J5 [extracellular] → [protein] [cytosol] + Pi [cytosol]
   Genes: PPM1K

83. (No43)
   1.0767e-06 prot_Q16829 [extracellular] + pmet_HMR_9578 [cytosol] → [protein] [cytosol] + Pi [cytosol]
   Genes: DUSP7

84. (No44)
   pmet_HMR_9578 [cytosol] + 1.634e-06 prot_Q96MI6 [extracellular] → [protein] [cytosol] + Pi [cytosol]
   Genes: PPM1M

85. (No45)
   pmet_HMR_9578 [cytosol] + 1.634e-06 prot_Q8WVY7 [extracellular] → [protein] [cytosol] + Pi [cytosol]
   Genes: UBLCP1

86. (No46)
   1.0767e-06 prot_Q8NEJ0 [extracellular] + pmet_HMR_9578 [cytosol] → [protein] [cytosol] + Pi [cytosol]
   Genes: DUSP18

87. (No47)
   pmet_HMR_9578 [cytosol] + 2.8607e-07 prot_Q9Y5P8 [extracellular] → [protein] [cytosol] + Pi [cytosol]
   Genes: ENSG00000167393

88. (No48)
   pmet_HMR_9578 [cytosol] + 1.634e-06 prot_O15297 [extracellular] → [protein] [cytosol] + Pi [cytosol]
   Genes: PPM1D

89. (No49)
   pmet_HMR_9578 [cytosol] + 1.634e-06 prot_P62136 [extracellular] → [protein] [cytosol] + Pi [cytosol]
   Genes: PPP1CA

90. (No50)
   1.0767e-06 prot_Q8TE77 [extracellular] + pmet_HMR_9578 [cytosol] → [protein] [cytosol] + Pi [cytosol]
   Genes: SSH3

91. (No2)
   pmet_HMR_9577 [cytosol] + 2.8058e-05 prot_O14920 [extracellular] + 2.8058e-05 prot_O15111 [extracellular] → ADP [cytosol] + phosphoprotein [cytosol]
   Genes: IKBKB and CHUK

92. (No3)
   pmet_HMR_9577 [cytosol] + 1.7361 prot_P19784 [extracellular] + 1.7361 prot_P68400 [extracellular] → ADP [cytosol] + phosphoprotein [cytosol]
   Genes: CSNK2A2 and CSNK2A1

93. (No4)
   pmet_HMR_9577 [cytosol] + 0.00099206 prot_P49336 [extracellular] + 0.00099206 prot_Q9BWU1 [extracellular] → ADP [cytosol] + phosphoprotein [cytosol]
   Genes: CDK8 and CDK19

94. (No5)
   pmet_HMR_9577 [cytosol] + 1.7361 prot_P04049 [extracellular] + 1.7361 prot_P15056 [extracellular] → ADP [cytosol] + phosphoprotein [cytosol]
   Genes: RAF1 and BRAF

95. (No6)
   pmet_HMR_9577 [cytosol] + 2.8058e-05 prot_Q8N5S9 [extracellular] → ADP [cytosol] + phosphoprotein [cytosol]
   Genes: CAMKK1

96. (No7)
   pmet_HMR_9577 [cytosol] + 0.0010684 prot_Q99558 [extracellular] → ADP [cytosol] + phosphoprotein [cytosol]
   Genes: MAP3K14

97. (No8)
   pmet_HMR_9577 [cytosol] + 0.0010684 prot_P80192 [extracellular] → ADP [cytosol] + phosphoprotein [cytosol]
   Genes: MAP3K9

98. (No9)
   pmet_HMR_9577 [cytosol] + 1.7361 prot_Q96L34 [extracellular] → ADP [cytosol] + phosphoprotein [cytosol]
   Genes: MARK4

99. (No10)
   pmet_HMR_9577 [cytosol] + 0.00099206 prot_O76039 [extracellular] → ADP [cytosol] + phosphoprotein [cytosol]
   Genes: CDKL5

100. (No11)
   pmet_HMR_9577 [cytosol] + 2.8058e-05 prot_Q96NX5 [extracellular] → ADP [cytosol] + phosphoprotein [cytosol]
   Genes: CAMK1G

101. (No12)
   pmet_HMR_9577 [cytosol] + 0.00099206 prot_Q9UQ88 [extracellular] → ADP [cytosol] + phosphoprotein [cytosol]
   Genes: CDK11A

102. (No13)
   5.291e-05 prot_Q9NR20 [extracellular] + pmet_HMR_9577 [cytosol] → ADP [cytosol] + phosphoprotein [cytosol]
   Genes: DYRK4

103. (No14)
   pmet_HMR_9577 [cytosol] + 1.7361 prot_Q8IVH8 [extracellular] → ADP [cytosol] + phosphoprotein [cytosol]
   Genes: MAP4K3

104. (No15)
   pmet_HMR_9577 [cytosol] + 1.7361 prot_Q9Y4K4 [extracellular] → ADP [cytosol] + phosphoprotein [cytosol]
   Genes: MAP4K5

105. (No16)
   5.291e-05 prot_P49759 [extracellular] + pmet_HMR_9577 [cytosol] → ADP [cytosol] + phosphoprotein [cytosol]
   Genes: CLK1

106. (No17)
   pmet_HMR_9577 [cytosol] + 2.8058e-05 prot_P24723 [extracellular] → ADP [cytosol] + phosphoprotein [cytosol]
   Genes: PRKCH

107. (No18)
   pmet_HMR_9577 [cytosol] + 1.7361 prot_Q86Y07 [extracellular] → ADP [cytosol] + phosphoprotein [cytosol]
   Genes: VRK2

108. (No19)
   0.003268 prot_P46734 [extracellular] + pmet_HMR_9577 [cytosol] → ADP [cytosol] + phosphoprotein [cytosol]
   Genes: MAP2K3

109. (No20)
   pmet_HMR_9577 [cytosol] + 1.7361 prot_Q9UIK4 [extracellular] → ADP [cytosol] + phosphoprotein [cytosol]
   Genes: DAPK2

110. (No21)
   pmet_HMR_9577 [cytosol] + 1.7361 prot_O75962 [extracellular] → ADP [cytosol] + phosphoprotein [cytosol]
   Genes: TRIO

111. (No22)
   pmet_HMR_9577 [cytosol] + 0.00028345 prot_P45984 [extracellular] → ADP [cytosol] + phosphoprotein [cytosol]
   Genes: MAPK9

112. (No23)
   pmet_HMR_9577 [cytosol] + 5.0505e-06 prot_P19525 [extracellular] → ADP [cytosol] + phosphoprotein [cytosol]
   Genes: EIF2AK2

113. (No24)
   pmet_HMR_9577 [cytosol] + 0.00099206 prot_O94921 [extracellular] → ADP [cytosol] + phosphoprotein [cytosol]
   Genes: CDK14

114. (No25)
   pmet_HMR_9577 [cytosol] + 1.7361 prot_Q9BVS4 [extracellular] → ADP [cytosol] + phosphoprotein [cytosol]
   Genes: RIOK2

115. (No26)
   pmet_HMR_9577 [cytosol] + 0.00099206 prot_Q00537 [extracellular] → ADP [cytosol] + phosphoprotein [cytosol]
   Genes: CDK17

116. (No27)
   pmet_HMR_9577 [cytosol] + 1.7361 prot_Q9H4A3 [extracellular] → ADP [cytosol] + phosphoprotein [cytosol]
   Genes: WNK1

117. (No28)
   pmet_HMR_9577 [cytosol] + 1.7361 prot_Q9H2X6 [extracellular] → ADP [cytosol] + phosphoprotein [cytosol]
   Genes: HIPK2

118. (No29)
   pmet_HMR_9577 [cytosol] + 2.8058e-05 prot_Q16513 [extracellular] → ADP [cytosol] + phosphoprotein [cytosol]
   Genes: PKN2

119. (No30)
   0.003268 prot_P45985 [extracellular] + pmet_HMR_9577 [cytosol] → ADP [cytosol] + phosphoprotein [cytosol]
   Genes: MAP2K4

120. (No31)
   pmet_HMR_9577 [cytosol] + 1.7361 prot_Q9H2G2 [extracellular] → ADP [cytosol] + phosphoprotein [cytosol]
   Genes: SLK

121. (No32)
   pmet_HMR_9577 [cytosol] + 0.00099206 prot_Q14004 [extracellular] → ADP [cytosol] + phosphoprotein [cytosol]
   Genes: CDK13

122. (No33)
   pmet_HMR_9577 [cytosol] + 1.7361 prot_Q13464 [extracellular] → ADP [cytosol] + phosphoprotein [cytosol]
   Genes: ROCK1

123. (No34)
   pmet_HMR_9577 [cytosol] + 1.7361 prot_O15021 [extracellular] → ADP [cytosol] + phosphoprotein [cytosol]
   Genes: MAST4

124. (No35)
   pmet_HMR_9577 [cytosol] + 0.00028345 prot_Q16659 [extracellular] → ADP [cytosol] + phosphoprotein [cytosol]
   Genes: MAPK6

125. (No36)
   pmet_HMR_9577 [cytosol] + 1.7361 prot_P19784 [extracellular] → ADP [cytosol] + phosphoprotein [cytosol]
   Genes: CSNK2A2

126. (No37)
   pmet_HMR_9577 [cytosol] + 1.7361 prot_O95819 [extracellular] → ADP [cytosol] + phosphoprotein [cytosol]
   Genes: MAP4K4

127. (No38)
   pmet_HMR_9577 [cytosol] + 1.7361 prot_Q15349 [extracellular] → ADP [cytosol] + phosphoprotein [cytosol]
   Genes: RPS6KA2

128. (No39)
   pmet_HMR_9577 [cytosol] + 1.4172e-05 prot_P17612 [extracellular] → ADP [cytosol] + phosphoprotein [cytosol]
   Genes: PRKACA

129. (No40)
   pmet_HMR_9577 [cytosol] + 1.7361 prot_Q9UK32 [extracellular] → ADP [cytosol] + phosphoprotein [cytosol]
   Genes: RPS6KA6

130. (No41)
   pmet_HMR_9577 [cytosol] + 1.7361 prot_Q15772 [extracellular] → ADP [cytosol] + phosphoprotein [cytosol]
   Genes: SPEG

131. (No42)
   pmet_HMR_9577 [cytosol] + 1.7361 prot_Q7KZI7 [extracellular] → ADP [cytosol] + phosphoprotein [cytosol]
   Genes: MARK2

132. (No43)
   pmet_HMR_9577 [cytosol] + 1.7361 prot_O94804 [extracellular] → ADP [cytosol] + phosphoprotein [cytosol]
   Genes: STK10

133. (No44)
   pmet_HMR_9577 [cytosol] + 0.0010684 prot_O43283 [extracellular] → ADP [cytosol] + phosphoprotein [cytosol]
   Genes: MAP3K13

134. (No45)
   pmet_HMR_9577 [cytosol] + 1.7361 prot_O60285 [extracellular] → ADP [cytosol] + phosphoprotein [cytosol]
   Genes: NUAK1

135. (No46)
   pmet_HMR_9577 [cytosol] + 1.7361 prot_P27448 [extracellular] → ADP [cytosol] + phosphoprotein [cytosol]
   Genes: MARK3

136. (No47)
   0.003268 prot_O14733 [extracellular] + pmet_HMR_9577 [cytosol] → ADP [cytosol] + phosphoprotein [cytosol]
   Genes: MAP2K7

137. (No48)
   pmet_HMR_9577 [cytosol] + 1.7361 prot_O75914 [extracellular] → ADP [cytosol] + phosphoprotein [cytosol]
   Genes: PAK3

138. (No49)
   pmet_HMR_9577 [cytosol] + 1.7361 prot_P10398 [extracellular] → ADP [cytosol] + phosphoprotein [cytosol]
   Genes: ARAF

139. (No50)
   pmet_HMR_9577 [cytosol] + 1.7361 prot_Q9BUB5 [extracellular] → ADP [cytosol] + phosphoprotein [cytosol]
   Genes: MKNK1

140. (No51)
   pmet_HMR_9577 [cytosol] + 0.00099206 prot_Q9UQ07 [extracellular] → ADP [cytosol] + phosphoprotein [cytosol]
   Genes: MOK

141. (No52)
   pmet_HMR_9577 [cytosol] + 1.7361 prot_O94768 [extracellular] → ADP [cytosol] + phosphoprotein [cytosol]
   Genes: STK17B

142. (No53)
   pmet_HMR_9577 [cytosol] + 1.7361 prot_Q8IYT8 [extracellular] → ADP [cytosol] + phosphoprotein [cytosol]
   Genes: ULK2

143. (No54)
   pmet_HMR_9577 [cytosol] + 0.0010684 prot_Q9Y6R4 [extracellular] → ADP [cytosol] + phosphoprotein [cytosol]
   Genes: MAP3K4

144. (No55)
   pmet_HMR_9577 [cytosol] + 1.7361 prot_Q6P0Q8 [extracellular] → ADP [cytosol] + phosphoprotein [cytosol]
   Genes: MAST2

145. (No56)
   pmet_HMR_9577 [cytosol] + 1.7361 prot_Q9BQI3 [extracellular] → ADP [cytosol] + phosphoprotein [cytosol]
   Genes: EIF2AK1

146. (No57)
   pmet_HMR_9577 [cytosol] + 0.00028345 prot_Q9UBE8 [extracellular] → ADP [cytosol] + phosphoprotein [cytosol]
   Genes: NLK

147. (No58)
   pmet_HMR_9577 [cytosol] + 1.7361 prot_O14965 [extracellular] → ADP [cytosol] + phosphoprotein [cytosol]
   Genes: AURKA

148. (No59)
   pmet_HMR_9577 [cytosol] + 1.7361 prot_Q8IW41 [extracellular] → ADP [cytosol] + phosphoprotein [cytosol]
   Genes: MAPKAPK5

149. (No60)
   pmet_HMR_9577 [cytosol] + 1.7361 prot_Q9Y616 [extracellular] → ADP [cytosol] + phosphoprotein [cytosol]
   Genes: IRAK3

150. (No61)
   pmet_HMR_9577 [cytosol] + 0.0010684 prot_Q9NYL2 [extracellular] → ADP [cytosol] + phosphoprotein [cytosol]
   Genes: MAP3K20

151. (No62)
   pmet_HMR_9577 [cytosol] + 0.0010684 prot_Q13233 [extracellular] → ADP [cytosol] + phosphoprotein [cytosol]
   Genes: MAP3K1

152. (No63)
   pmet_HMR_9577 [cytosol] + 1.7361 prot_Q96SB4 [extracellular] → ADP [cytosol] + phosphoprotein [cytosol]
   Genes: SRPK1

153. (No64)
   pmet_HMR_9577 [cytosol] + 1.7361 prot_O00311 [extracellular] → ADP [cytosol] + phosphoprotein [cytosol]
   Genes: CDC7

154. (No65)
   pmet_HMR_9577 [cytosol] + 1.7361 prot_O60307 [extracellular] → ADP [cytosol] + phosphoprotein [cytosol]
   Genes: MAST3

155. (No66)
   pmet_HMR_9577 [cytosol] + 1.7361 prot_Q9HBH9 [extracellular] → ADP [cytosol] + phosphoprotein [cytosol]
   Genes: MKNK2

156. (No67)
   pmet_HMR_9577 [cytosol] + 0.00028345 prot_P28482 [extracellular] → ADP [cytosol] + phosphoprotein [cytosol]
   Genes: MAPK1

157. (No68)
   pmet_HMR_9577 [cytosol] + 0.00099206 prot_Q00532 [extracellular] → ADP [cytosol] + phosphoprotein [cytosol]
   Genes: CDKL1

158. (No69)
   pmet_HMR_9577 [cytosol] + 1.7361 prot_Q99986 [extracellular] → ADP [cytosol] + phosphoprotein [cytosol]
   Genes: VRK1

159. (No70)
   pmet_HMR_9577 [cytosol] + 1.7361 prot_O75582 [extracellular] → ADP [cytosol] + phosphoprotein [cytosol]
   Genes: RPS6KA5

160. (No71)
   pmet_HMR_9577 [cytosol] + 1.7361 prot_Q13043 [extracellular] → ADP [cytosol] + phosphoprotein [cytosol]
   Genes: STK4

161. (No72)
   pmet_HMR_9577 [cytosol] + 1.7361 prot_P68400 [extracellular] → ADP [cytosol] + phosphoprotein [cytosol]
   Genes: CSNK2A1

162. (No73)
   pmet_HMR_9577 [cytosol] + 1.7361 prot_O14730 [extracellular] → ADP [cytosol] + phosphoprotein [cytosol]
   Genes: RIOK3

163. (No74)
   pmet_HMR_9577 [cytosol] + 1.7361 prot_Q9P1W9 [extracellular] → ADP [cytosol] + phosphoprotein [cytosol]
   Genes: PIM2

164. (No75)
   pmet_HMR_9577 [cytosol] + 0.00099206 prot_Q00536 [extracellular] → ADP [cytosol] + phosphoprotein [cytosol]
   Genes: CDK16

165. (No76)
   pmet_HMR_9577 [cytosol] + 1.7361 prot_Q9Y6E0 [extracellular] → ADP [cytosol] + phosphoprotein [cytosol]
   Genes: STK24

166. (No77)
   pmet_HMR_9577 [cytosol] + 0.00028345 prot_P27361 [extracellular] → ADP [cytosol] + phosphoprotein [cytosol]
   Genes: MAPK3

167. (No78)
   pmet_HMR_9577 [cytosol] + 1.7361 prot_Q96BR1 [extracellular] → ADP [cytosol] + phosphoprotein [cytosol]
   Genes: SGK3

168. (No79)
   pmet_HMR_9577 [cytosol] + 5.0505e-06 prot_O43353 [extracellular] → ADP [cytosol] + phosphoprotein [cytosol]
   Genes: RIPK2

169. (No80)
   pmet_HMR_9577 [cytosol] + 1.7361 prot_Q13188 [extracellular] → ADP [cytosol] + phosphoprotein [cytosol]
   Genes: STK3

170. (No81)
   pmet_HMR_9577 [cytosol] + 1.7361 prot_Q09013 [extracellular] → ADP [cytosol] + phosphoprotein [cytosol]
   Genes: DMPK

171. (No82)
   pmet_HMR_9577 [cytosol] + 2.1368e-06 prot_Q8IV63 [extracellular] → ADP [cytosol] + phosphoprotein [cytosol]
   Genes: VRK3

172. (No83)
   5.291e-05 prot_Q9Y463 [extracellular] + pmet_HMR_9577 [cytosol] → ADP [cytosol] + phosphoprotein [cytosol]
   Genes: DYRK1B

173. (No84)
   pmet_HMR_9577 [cytosol] + 1.7361 prot_P31751 [extracellular] → ADP [cytosol] + phosphoprotein [cytosol]
   Genes: AKT2

174. (No85)
   pmet_HMR_9577 [cytosol] + 2.8058e-05 prot_Q9BZL6 [extracellular] → ADP [cytosol] + phosphoprotein [cytosol]
   Genes: PRKD2

175. (No86)
   pmet_HMR_9577 [cytosol] + 1.7361 prot_Q9Y2H9 [extracellular] → ADP [cytosol] + phosphoprotein [cytosol]
   Genes: MAST1

176. (No87)
   pmet_HMR_9577 [cytosol] + 0.00099206 prot_Q00534 [extracellular] → ADP [cytosol] + phosphoprotein [cytosol]
   Genes: CDK6

177. (No88)
   pmet_HMR_9577 [cytosol] + 2.1368e-06 prot_Q9UGJ0 [extracellular] → ADP [cytosol] + phosphoprotein [cytosol]
   Genes: PRKAG2

178. (No89)
   pmet_HMR_9577 [cytosol] + 1.7361 prot_P53667 [extracellular] → ADP [cytosol] + phosphoprotein [cytosol]
   Genes: LIMK1

179. (No90)
   5.291e-05 prot_Q15569 [extracellular] + pmet_HMR_9577 [cytosol] → ADP [cytosol] + phosphoprotein [cytosol]
   Genes: TESK1

180. (No91)
   pmet_HMR_9577 [cytosol] + 0.00028345 prot_P45983 [extracellular] → ADP [cytosol] + phosphoprotein [cytosol]
   Genes: MAPK8

181. (No92)
   pmet_HMR_9577 [cytosol] + 2.8058e-05 prot_P36894 [extracellular] → ADP [cytosol] + phosphoprotein [cytosol]
   Genes: BMPR1A

Subsystem: Isolated